One subsystem of Lactobacillus rhamnosus strain AMC143 (Tjmoutinho/Lactobacillus), a genome-scale metabolic model of Lacticaseibacillus rhamnosus: 3 reactions and 2 genes.
The model file names no subsystems; reactions are grouped by the subsystem or pathway that their identifiers have in BiGG, VMH, KEGG or MetaCyc, so a group may be only a fragment of its pathway.

reaction | equation | compartment | EC | gene rule | PMID
4-hydroxy-5-phenyltetrahydro-1,3-oxazin-2-one:NAD+ oxidoreductase | NAD + 4-Hydroxy-5-phenyltetrahydro-1,3-oxazin-2-one <-> NADH + H+ + 5-Phenyl-1,3-oxazinane-2,4-dione | cytosol | 1.1.1.1 | 47715_._245_._peg_._1414 or 47715_._245_._peg_._3003 | -
alcophosphamide:NAD+ oxidoreductase | NADH + H+ + Aldophosphamide <-> NAD + Alcophosphamide | cytosol | 1.1.1.1 | 47715_._245_._peg_._1414 or 47715_._245_._peg_._3003 | -
2-phenyl-1,3-propanediol monocarbamate:NAD+ oxidoreductase | NAD + 2-Phenyl-1,3-propanediol monocarbamate <-> NADH + H+ + 3-Carbamoyl-2-phenylpropionaldehyde | cytosol | 1.1.1.1 | 47715_._245_._peg_._1414 or 47715_._245_._peg_._3003 | -

Genes: 47715_._245_._peg_._1414, 47715_._245_._peg_._3003

Subsystem: Drug metabolism - cytochrome P450